One subsystem of Path2Models BMID000000141770, a genome-scale metabolic model of Thermobispora bispora (strain ATCC 19993 / DSM 43833 / CBS 139.67 / JCM 10125 / NBRC 14880 / R51): 14 reactions and 20 genes.
The model assigns no subsystems; reactions are grouped by the KEGG pathway of their KEGG reaction, so a group may be only a fragment of its pathway. Arrows are two-way because the pipeline did not curate directions.

reaction | equation | compartment | EC | gene rule | PMID
D-fructose-1,6-bisphosphate D-glyceraldehyde-3-phosphate-lyase (glycerone-phosphate-forming) | D-fructofuranose 1,6-bisphosphate(4-) <-> D-glyceraldehyde 3-phosphate + glycerone phosphate | intracellular | 4.1.2.13 | Tbis_0178 or MetaCyc_GHSI_184_MONOMER | -
D-glyceraldehyde-3-phosphate aldose-ketose-isomerase | glycerone phosphate <-> D-glyceraldehyde 3-phosphate | intracellular | 5.3.1.1 | Tbis_1991 or MetaCyc_GHSI_2016_MONOMER | -
D-Fructose 1-phosphate D-glyceraldehyde-3-phosphate-lyase | D-glyceraldehyde + glycerone phosphate <-> D-fructofuranose 1-phosphate(2-) | intracellular | 4.1.2.13 | Tbis_0178 or MetaCyc_GHSI_184_MONOMER | -
ATP:D-fructose-6-phosphate 1-phosphotransferase | H(+) + D-fructofuranose 1,6-bisphosphate(4-) + ADP <-> ATP + beta-D-fructofuranose 6-phosphate(2-) | intracellular | 2.7.1.11 | Tbis_1326 or Tbis_3072 or MetaCyc_GHSI_1349_MONOMER | -
D-Fructose-1,6-bisphosphate 1-phosphohydrolase | H2O + D-fructofuranose 1,6-bisphosphate(4-) <-> beta-D-fructofuranose 6-phosphate(2-) + phosphate | intracellular | 3.1.3.11 | Tbis_3072 or Tbis_1326 or MetaCyc_GHSI_3122_MONOMER | -
D-mannose-6-phosphate aldose-ketose-isomerase | beta-D-fructofuranose 6-phosphate(2-) <-> D-mannopyranose 6-phosphate(2-) | intracellular | 5.3.1.8 | Tbis_3511 or MetaCyc_GHSI_3574_MONOMER | -
D-mannose 6-phosphate 1,6-phosphomutase | alpha-D-mannose 1-phosphate(2-) <-> D-mannopyranose 6-phosphate(2-) | intracellular | 5.4.2.8 | Tbis_0686 or Tbis_0756 or Tbis_1692 or MetaCyc_GHSI_771_MONOMER | -
diphosphate:D-fructose-6-phosphate 1-phosphotransferase | H(+) + D-fructofuranose 1,6-bisphosphate(4-) + phosphate <-> diphosphate(3-) + beta-D-fructofuranose 6-phosphate(2-) | intracellular | 2.7.1.90 | Tbis_1326 or Tbis_3072 | -
GTP:alpha-D-mannose-1-phosphate guanylyltransferase | H(+) + GTP + alpha-D-mannose 1-phosphate(2-) <-> diphosphate(3-) + GDP-alpha-D-mannose | intracellular | 2.7.7.13 | Tbis_0744 or Tbis_1692 or MetaCyc_GHSI_1717_MONOMER | -
GDP-mannose 4,6-hydro-lyase (GDP-4-dehydro-6-deoxy-D-mannose-forming) | H2O + GDP-4-dehydro-6-deoxy-alpha-D-mannose(2-) <-> GDP-alpha-D-mannose | intracellular | 4.2.1.47 | Tbis_2872 or MetaCyc_GHSI_2919_MONOMER | -
GDP:D-mannose-1-phosphate guanylyltransferase | H(+) + GDP-alpha-D-mannose + phosphate <-> H(+) + GDP(2-) + alpha-D-mannose 1-phosphate(2-) | intracellular | 2.7.7.22 | Tbis_0744 or Tbis_1692 | -
alpha-D-Glucose aldose-ketose-isomerase | alpha-D-glucose <-> beta-D-fructofuranose | intracellular | 5.3.1.5 | Tbis_0150 | -
beta-D-mannan hydrolases | H2O + 1,4-beta-D-Mannan <-> D-mannopyranose | intracellular | 3.2.1.25, 3.2.1.78 | Tbis_0925 | -
R02438 | L-rhamnofuranose <-> L-rhamnopyranose | intracellular | - | - | -

Genes: Tbis_0178, MetaCyc_GHSI_184_MONOMER, Tbis_1991, MetaCyc_GHSI_2016_MONOMER, Tbis_1326, Tbis_3072, MetaCyc_GHSI_1349_MONOMER, MetaCyc_GHSI_3122_MONOMER, Tbis_0150, Tbis_0925, Tbis_3511, MetaCyc_GHSI_3574_MONOMER, Tbis_0686, Tbis_0756, Tbis_1692, MetaCyc_GHSI_771_MONOMER, Tbis_2872, MetaCyc_GHSI_2919_MONOMER, Tbis_0744, MetaCyc_GHSI_1717_MONOMER

Subsystem: Fructose and mannose metabolism